Path2Models BMID000000141342: Butirosin and neomycin biosynthesis
Organism: Caulobacter crescentus (strain ATCC 19089 / CB15)
1 reaction and 2 genes.
The model assigns no subsystems; reactions are grouped by the KEGG pathway of their KEGG reaction, so a group may be only a fragment of its pathway. Arrows are two-way because the pipeline did not curate directions.

1. ATP:D-glucose 6-phosphotransferase, EC 2.7.1.1, 2.7.1.2
   H(+) + beta-D-glucose 6-phosphate(2-) + ADP ⇌ ATP + D-glucopyranose  (intracellular)
   Genes: CC_2054 or CC_3167
   KEGG R00299